AGORA2 Helicobacter pylori Hp A 6: Propanoate metabolism
Organism: Helicobacter pylori Hp A 6
7 reactions and 10 genes.
Reactions are grouped by the subsystem they have in other AGORA2 strains.

reaction | equation | compartment | EC | gene rule | PMID
ATP:branched-chain-fatty-acid 1-phosphotransferase | ATP + H+ + Isobutyrate, 2-Methylpropanoate <=> 2-Methylpropanoyl phosphate + ADP | cytoplasm | - | WP_000909640.1 | -
(S)-Methylmalonyl-CoA hydrolase | H2O + (S)-methylmalonyl-CoA(5-) <=> Methylmalonate + CoA + H+ | cytoplasm | - | DV51_RS06905 | -
3-Oxopropanoate:NADP+ oxidoreductase (decarboxylating, CoA-acetylating) | CoA + 3-oxopropanoate + NADP+ <=> H+ + Malonyl-CoA + NADPH | cytoplasm | - | WP_000860886.1 or DV51_RS08510 | -
Malonyl CoA pyruvate carboxytransferase | Malonyl-CoA + Pyruvate <=> Acetyl-CoA + Oxaloacetate | cytoplasm | - | DV51_RS07990 or WP_001124566.1 | -
S 2 Methyl 3 oxopropanoyl CoA pyruvate carboxyltransferase | (S)-methylmalonyl-CoA(5-) + Pyruvate <=> Oxaloacetate + Propanoyl-CoA | cytoplasm | - | DV51_RS07990 or WP_001124566.1 | -
Phosphate acetyltransferase | phosphate + Propanoyl-CoA => CoA + Propanoyl phosphate | cytoplasm | 2.3.1.8 | WP_001191495.1 or DV51_RS06990 | -
Propionate kinase | ADP + Propanoyl phosphate <=> ATP + Propionate | cytoplasm | 2.7.2.1 | WP_000404840.1 or DV51_RS06985 | -

Genes: WP_000909640.1, DV51_RS07990, WP_001124566.1, DV51_RS06905, WP_000860886.1, DV51_RS08510, WP_000404840.1, DV51_RS06985, WP_001191495.1, DV51_RS06990